A KEGG organism pathway
Organism: Bacillus sp. H15-1 (Prokaryotes > Bacteria > Bacilli > Bacillus)
Projected from a reference pathway through KEGG orthologs, so not all of it need apply to this organism.
Only part of this genome's gene assignments is listed here.

## Reactions
- N-Acetyl-beta-D-mannosaminyl-(1->4)-N-acetyl-alpha-D-glucosaminyl-diphospho-ditrans,octacis-undecaprenol + CDP-glycerol => 4-O-[(2R)-1-Glycerophospho]-N-acetyl-beta-D-mannosaminyl-(1->4)-N-acetyl-alpha-D-glucosaminyl-diphospho-ditrans,octacis-undecaprenol. CDP-glycerol + N-Acetyl-beta-D-mannosaminyl-(1->4)-N-acetyl-alpha-D-glucosaminyl-diphospho-ditrans,octacis-undecaprenol <=> CMP + 4-O-[(2R)-1-Glycerophospho]-N-acetyl-beta-D-mannosaminyl-(1->4)-N-acetyl-alpha-D-glucosaminyl-diphospho-ditrans,octacis-undecaprenol (R12860, EC 2.7.8.44). Catalysed by teichoic acid glycerol-phosphate primase: BSZ43_18825.

## Other genes on the map
- BSZ43_02630: transcriptional regulator [K01005; EC 2.7.8.-]
- BSZ43_18780: LytR family transcriptional regulator [K01005; EC 2.7.8.-]

Name of this pathway: Teichoic acid biosynthesis - Bacillus sp. H15-1
KEGG pathway bach00552
Class: Metabolism > Glycan biosynthesis and metabolism

Teichoic acids (TAs) are a class of cell surface glycopolymers found in the cell wall of Gram-positive bacteria. They are anionic polymers consisting of glycerol phosphate (GroP) or ribitol phosphate (RboP) repeat units linked by phosphodiester bonds. There are two types of teichoic acids: wall teichoic acid (WTA), which is attached to peptidoglycan by a disaccharide linkage unit, and lipoteichoic acid (LTA), which is attached to the plasma membrane by the Glc-DAG anchor. The repat units of both WTA and LTA may further be modified by glycosyl residues and/or D-alanine esters, generating structural variations.
